A KEGG organism pathway
Organism: Aeromonas sp. 1805 (Prokaryotes > Bacteria > other Gammaproteobacteria > Aeromonas)
The steps and any description are KEGG's general ones. This genome's genes are matched to them by orthology.

Reaction sequence 1
1) L-Aspartate => 4-Phospho-L-aspartate. ATP + L-Aspartate <=> ADP + 4-Phospho-L-aspartate (R00480, EC 2.7.2.4). Catalysed by aspartate kinase: E5E96_04075, lysC (E5E96_20580); bifunctional aspartokinase / homoserine dehydrogenase 1: thrA (E5E96_00580); bifunctional aspartokinase / homoserine dehydrogenase 2: E5E96_10225.
2) 4-Phospho-L-aspartate => L-Aspartate 4-semialdehyde. L-Aspartate 4-semialdehyde + Orthophosphate + NADP+ <=> 4-Phospho-L-aspartate + NADPH + H+ (R02291, EC 1.2.1.11). Catalysed by aspartate-semialdehyde dehydrogenase: asd (E5E96_17425), E5E96_21670.
3) L-Aspartate 4-semialdehyde <=> L-Homoserine. L-Homoserine + NAD+ <=> L-Aspartate 4-semialdehyde + NADH + H+ (R01773, EC 1.1.1.3). Catalysed by bifunctional aspartokinase / homoserine dehydrogenase 1: thrA; bifunctional aspartokinase / homoserine dehydrogenase 2: E5E96_10225. Alternatively: L-Homoserine + NADP+ <=> L-Aspartate 4-semialdehyde + NADPH + H+ (R01775, EC 1.1.1.3). Catalysed by bifunctional aspartokinase / homoserine dehydrogenase 1: thrA; bifunctional aspartokinase / homoserine dehydrogenase 2: E5E96_10225.
4) L-Homoserine => O-Phospho-L-homoserine. ATP + L-Homoserine <=> ADP + O-Phospho-L-homoserine (R01771, EC 2.7.1.39). Catalysed by homoserine kinase: thrB (E5E96_00575).
5) O-Phospho-L-homoserine => L-Threonine. O-Phospho-L-homoserine + H2O <=> L-Threonine + Orthophosphate (R01466, EC 4.2.3.1). Catalysed by threonine synthase: thrC (E5E96_00570), E5E96_11175.

Reaction sequence 2
1) 3-Phospho-D-glycerate <=> 3-Phosphonooxypyruvate. 3-Phospho-D-glycerate + NAD+ <=> 3-Phosphonooxypyruvate + NADH + H+ (R01513, EC 1.1.1.95). Catalysed by D-3-phosphoglycerate dehydrogenase / 2-oxoglutarate reductase: serA (E5E96_21915).
2) 3-Phosphonooxypyruvate <=> O-Phospho-L-serine. O-Phospho-L-serine + 2-Oxoglutarate <=> 3-Phosphonooxypyruvate + L-Glutamate (R04173, EC 2.6.1.52). Catalysed by phosphoserine aminotransferase: serC (E5E96_19995).
3) O-Phospho-L-serine => L-Serine. O-Phospho-L-serine + H2O <=> L-Serine + Orthophosphate (R00582, EC 3.1.3.3). Catalysed by phosphoserine phosphatase: serB (E5E96_03920).

Reaction sequence 3
1) Glycine + Lipoylprotein <=> [Protein]-S8-aminomethyldihydrolipoyllysine + CO2 (R03425, EC 1.4.4.2). Catalysed by glycine cleavage system P protein (glycine dehydrogenase): gcvP (E5E96_16230).
2) [Protein]-S8-aminomethyldihydrolipoyllysine + Tetrahydrofolate <=> Dihydrolipoylprotein + 5,10-Methylenetetrahydrofolate + Ammonia (R04125, EC 2.1.2.10). Catalysed by glycine cleavage system T protein (aminomethyltransferase): gcvT (E5E96_16220).
3) Dihydrolipoylprotein => Lipoylprotein. Dihydrolipoylprotein + NAD+ <=> Lipoylprotein + NADH + H+ (R03815, EC 1.8.1.4). Catalysed by dihydrolipoyl dehydrogenase: lpdA (E5E96_04815).
4) From the substrate of step 2: Glycine + Tetrahydrofolate => Ammonia + 5,10-Methylenetetrahydrofolate. Glycine + Tetrahydrofolate + NAD+ <=> 5,10-Methylenetetrahydrofolate + Ammonia + CO2 + NADH + H+ (R01221, EC 1.4.1.27). Catalysed by glycine cleavage system P protein (glycine dehydrogenase): gcvP; dihydrolipoyl dehydrogenase: lpdA; glycine cleavage system T protein (aminomethyltransferase): gcvT; glycine cleavage system H protein: gcvH (E5E96_16225).

Further reactions
* Glycine <=> L-Serine. 5,10-Methylenetetrahydrofolate + Glycine + H2O <=> Tetrahydrofolate + L-Serine (R00945, EC 2.1.2.1). Catalysed by glycine hydroxymethyltransferase: E5E96_02200.
* L-Serine => Pyruvate. L-Serine <=> Pyruvate + Ammonia (R00220, EC 4.3.1.17, 4.3.1.19). Catalysed by L-serine dehydratase: E5E96_19300, E5E96_19310; threonine dehydratase: ilvA (E5E96_06775).
* Glycine <=> L-2-Amino-3-oxobutanoic acid. Acetyl-CoA + Glycine <=> CoA + L-2-Amino-3-oxobutanoic acid (R00371, EC 2.3.1.29). Catalysed by glycine C-acetyltransferase: E5E96_06930.
* Glycine <=> L-Allothreonine. L-Allothreonine <=> Glycine + Acetaldehyde (R06171, EC 4.1.2.49). Catalysed by L-allo-threonine aldolase: ltaE (E5E96_16610).
* L-Allothreonine => L-2-Amino-3-oxobutanoic acid. L-Allothreonine + NADP+ <=> L-2-Amino-3-oxobutanoic acid + NADPH + H+ (R10851, EC 1.1.1.381). Catalysed by 3-hydroxy acid dehydrogenase / malonic semialdehyde reductase: E5E96_09765.
* L-Threonine => 2-Oxobutanoate. L-Threonine <=> 2-Oxobutanoate + Ammonia (R00996, EC 4.3.1.19). Catalysed by threonine dehydratase: ilvA.
* L-Threonine => L-2-Amino-3-oxobutanoic acid. L-Threonine + NAD+ <=> L-2-Amino-3-oxobutanoic acid + NADH + H+ (R01465, EC 1.1.1.103). Catalysed by threonine 3-dehydrogenase: E5E96_06935.
* L-Serine <=> D-Serine (R00589, EC 5.1.1.10). Catalysed by amino-acid racemase: E5E96_03450; amino-acid racemase: alr (E5E96_20745).
* D-Serine <=> Pyruvate. D-Serine <=> Pyruvate + Ammonia (R00221, EC 4.3.1.18). Catalysed by D-serine dehydratase: E5E96_14705.
* L-Serine => Phosphatidylserine. CDP-diacylglycerol + L-Serine <=> CMP + Phosphatidylserine (R01800, EC 2.7.8.8). Catalysed by CDP-diacylglycerol---serine O-phosphatidyltransferase: pssA (E5E96_08640).
* L-Serine => L-Tryptophan. L-Serine + Indoleglycerol phosphate <=> L-Tryptophan + D-Glyceraldehyde 3-phosphate + H2O (R02722, EC 4.2.1.20). Catalysed by tryptophan synthase alpha chain: trpA (E5E96_00115); tryptophan synthase beta chain: trpB (E5E96_00110).
* D-Glycerate <=> Hydroxypyruvate. D-Glycerate + NAD+ <=> Hydroxypyruvate + NADH + H+ (R01388, EC 1.1.1.29). Catalysed by glycerate dehydrogenase: E5E96_01675.
* D-Glycerate => 2-Phospho-D-glycerate. D-Glycerate + ATP <=> 2-Phospho-D-glycerate + ADP (R08572, EC 2.7.1.165). Catalysed by glycerate 2-kinase: E5E96_10495.
* 2-Phospho-D-glycerate <=> 3-Phospho-D-glycerate (R01518, EC 5.4.2.12). Catalysed by 2,3-bisphosphoglycerate-independent phosphoglycerate mutase: gpmM (E5E96_08680).

The pathway described above: Glycine, serine and threonine metabolism - Aeromonas sp. 1805
KEGG pathway aerz00260
Class: Metabolism > Amino acid metabolism

Modules complete in this genome
* Serine biosynthesis, glycerate-3P => serine (M00020)
* Threonine biosynthesis, aspartate => homoserine => threonine (M00018)
* Glycine cleavage system (M00621)
